sporopollenin precursors biosynthesis in an organism or community that the file does not name
Subsystem of agita_genomic (mishakula-group/Dechloromonas_agitata_GSM), a genome-scale metabolic model of an organism or community that the file does not name. It holds 47 reactions and 2 genes.

1. Icosanoyl-CoA hydrolase (rxn11710_c0), EC 3.1.2.2
   H2O-c0 + Icosanoyl-CoA => 2 H+-c0 + CoA-c0 + Arachidic acid-c0  (cytosol)

2. Butanoate:CoA ligase (AMP-forming) (rxn00873_c0), EC 6.2.1.3
   ATP-c0 + CoA-c0 + Butyrate => PPi-c0 + H+-c0 + AMP-c0 + Butyryl-CoA-c0  (cytosol)
   Genes: NZ_KI912532_1_2278586_2280244 or NZ_KI912532_1_615450_613840

3. fatty-acid--CoA ligase (Iso-C16:1) (rxn10019_c0), EC 6.2.1.3
   ATP-c0 + CoA-c0 + Fatty acid (Iso-C16-c0 <=> PPi-c0 + H+-c0 + AMP-c0 + Iso-C16:1 CoA  (cytosol)
   Genes: NZ_KI912532_1_2278586_2280244 or NZ_KI912532_1_615450_613840

4. fatty-acid--CoA ligase (anteiso-C17:1) (rxn10020_c0), EC 6.2.1.3
   ATP-c0 + CoA-c0 + Fatty acid (Anteiso-C17-c0 <=> PPi-c0 + H+-c0 + AMP-c0 + Anteiso-C17:1 CoA  (cytosol)
   Genes: NZ_KI912532_1_2278586_2280244 or NZ_KI912532_1_615450_613840

5. fatty-acid--CoA ligase (Iso-C17:1) (rxn10021_c0), EC 6.2.1.3
   ATP-c0 + CoA-c0 + Fatty acid (Iso-C17-c0 <=> PPi-c0 + H+-c0 + AMP-c0 + Iso-C17:1 CoA  (cytosol)
   Genes: NZ_KI912532_1_2278586_2280244 or NZ_KI912532_1_615450_613840

6. Palmitate:CoA ligase (AMP-forming) (FACOAL160), EC 6.2.1.3
   ATP-c0 + CoA-c0 + Palmitate-c0 => PPi-c0 + H+-c0 + AMP-c0 + Palmitoyl-CoA-c0  (cytosol)
   Genes: NZ_KI912532_1_2278586_2280244 or NZ_KI912532_1_615450_613840

7. Palmitoyl-CoA hydrolase (FACOAE160), EC 3.1.2.2
   H2O-c0 + Palmitoyl-CoA-c0 => H+-c0 + CoA-c0 + Palmitate-c0  (cytosol)

8. FACOAL140(ISO) (rxn05247_c0), EC 6.2.1.3
   ATP-c0 + CoA-c0 + fa1 => PPi-c0 + AMP-c0 + fa1coa  (cytosol)
   Genes: NZ_KI912532_1_2278586_2280244 or NZ_KI912532_1_615450_613840

9. FACOAL150(anteiso) (rxn05248_c0), EC 6.2.1.3
   ATP-c0 + CoA-c0 + fa4 => PPi-c0 + AMP-c0 + fa4coa  (cytosol)
   Genes: NZ_KI912532_1_2278586_2280244 or NZ_KI912532_1_615450_613840

10. FACOAL150(ISO) (rxn05249_c0), EC 6.2.1.3
   ATP-c0 + CoA-c0 + fa3 => PPi-c0 + AMP-c0 + fa3coa  (cytosol)
   Genes: NZ_KI912532_1_2278586_2280244 or NZ_KI912532_1_615450_613840

11. FACOAL160(ISO) (rxn05250_c0), EC 6.2.1.3
   ATP-c0 + CoA-c0 + fa6 => PPi-c0 + AMP-c0 + fa6coa  (cytosol)
   Genes: NZ_KI912532_1_2278586_2280244 or NZ_KI912532_1_615450_613840

12. FACOAL170(anteiso) (rxn05251_c0), EC 6.2.1.3
   ATP-c0 + CoA-c0 + fa12 => PPi-c0 + AMP-c0 + fa12coa  (cytosol)
   Genes: NZ_KI912532_1_2278586_2280244 or NZ_KI912532_1_615450_613840

13. FACOAL170(ISO) (rxn05252_c0), EC 6.2.1.3
   ATP-c0 + CoA-c0 + fa11 => PPi-c0 + AMP-c0 + fa11coa  (cytosol)
   Genes: NZ_KI912532_1_2278586_2280244 or NZ_KI912532_1_615450_613840

14. acyl-coenzyme A ligase (rxn05736_c0), EC 6.2.1.3
   ATP-c0 + CoA-c0 + Myristic acid => PPi-c0 + H+-c0 + AMP-c0 + Myristoyl-CoA-c0  (cytosol)
   Genes: NZ_KI912532_1_2278586_2280244 or NZ_KI912532_1_615450_613840

15. myristoyl-CoA hydrolase (rxn08441_c0), EC 3.1.2.2
   H2O-c0 + Myristoyl-CoA-c0 => H+-c0 + CoA-c0 + Myristic acid  (cytosol)

16. fatty-acid-CoA ligase (decanoate transport via vectoral Co-A coupling) (rxn08448_c0), EC 6.2.1.3
   ATP-c0 [cytosol] + CoA-c0 [cytosol] + H+-e0 [extracellular] + Decanoate [extracellular] => PPi-c0 [cytosol] + 2 H+-c0 [cytosol] + AMP-c0 [cytosol] + Decanoyl-CoA-c0 [cytosol]
   Genes: NZ_KI912532_1_2278586_2280244 or NZ_KI912532_1_615450_613840

17. decanoyl-CoA hydrolase (rxn08439_c0), EC 3.1.2.2
   H2O-c0 + Decanoyl-CoA-c0 => H+-c0 + CoA-c0 + Decanoate  (cytosol)

18. fatty-acid-CoA ligase (dodecanoate transport via vectoral Co-A coupling) (rxn08449_c0), EC 6.2.1.3
   ATP-c0 [cytosol] + CoA-c0 [cytosol] + H+-e0 [extracellular] + ddca [extracellular] => PPi-c0 [cytosol] + 2 H+-c0 [cytosol] + AMP-c0 [cytosol] + Lauroyl-CoA-c0 [cytosol]
   Genes: NZ_KI912532_1_2278586_2280244 or NZ_KI912532_1_615450_613840

19. lauroyl-CoA hydrolase (rxn08440_c0), EC 3.1.2.2
   H2O-c0 + Lauroyl-CoA-c0 => H+-c0 + CoA-c0 + ddca  (cytosol)

20. fatty-acid-CoA ligase (tetradecanoate transport via vectoral Co-A coupling) (rxn08450_c0), EC 6.2.1.3
   ATP-c0 [cytosol] + CoA-c0 [cytosol] + H+-e0 [extracellular] + Myristic acid [extracellular] => PPi-c0 [cytosol] + 2 H+-c0 [cytosol] + AMP-c0 [cytosol] + Myristoyl-CoA-c0 [cytosol]
   Genes: NZ_KI912532_1_2278586_2280244 or NZ_KI912532_1_615450_613840

21. fatty-acid-CoA ligase (tetradecenoate transport via vectoral Co-A coupling) (rxn08451_c0), EC 6.2.1.3
   ATP-c0 [cytosol] + CoA-c0 [cytosol] + H+-e0 [extracellular] + tetradecenoate [extracellular] => PPi-c0 [cytosol] + H+-c0 [cytosol] + AMP-c0 [cytosol] + Tetradecenoyl-CoA [cytosol]
   Genes: NZ_KI912532_1_2278586_2280244 or NZ_KI912532_1_615450_613840

22. fatty-acid-CoA ligase (hexadecanoate transport via vectoral Co-A coupling) (rxn08452_c0), EC 6.2.1.3
   ATP-c0 [cytosol] + CoA-c0 [cytosol] + H+-e0 [extracellular] + Palmitate-e0 [extracellular] => PPi-c0 [cytosol] + 2 H+-c0 [cytosol] + AMP-c0 [cytosol] + Palmitoyl-CoA-c0 [cytosol]
   Genes: NZ_KI912532_1_2278586_2280244 or NZ_KI912532_1_615450_613840

23. fatty-acid-CoA ligase (hexadecenoate transport via vectoral Co-A coupling) (rxn08453_c0), EC 6.2.1.3
   ATP-c0 [cytosol] + CoA-c0 [cytosol] + H+-e0 [extracellular] + hexadecenoate [extracellular] => PPi-c0 [cytosol] + H+-c0 [cytosol] + AMP-c0 [cytosol] + Hexadecenoyl-CoA [cytosol]
   Genes: NZ_KI912532_1_2278586_2280244 or NZ_KI912532_1_615450_613840

24. fatty-acid-CoA ligase (octadecanoate transport via vectoral Co-A coupling) (rxn08454_c0), EC 6.2.1.3
   ATP-c0 [cytosol] + CoA-c0 [cytosol] + H+-e0 [extracellular] + ocdca-e0 [extracellular] => PPi-c0 [cytosol] + 2 H+-c0 [cytosol] + AMP-c0 [cytosol] + strcoa-c0 [cytosol]
   Genes: NZ_KI912532_1_2278586_2280244 or NZ_KI912532_1_615450_613840

25. Stearoyl-CoA hydrolase (FACOAE180), EC 3.1.2.2
   H2O-c0 + strcoa-c0 => H+-c0 + CoA-c0 + ocdca-c0  (cytosol)

26. fatty-acid-CoA ligase (octadecenoate transport via vectoral Co-A coupling) (rxn08455_c0), EC 6.2.1.3
   ATP-c0 [cytosol] + CoA-c0 [cytosol] + H+-e0 [extracellular] + octadecenoate [extracellular] => PPi-c0 [cytosol] + H+-c0 [cytosol] + AMP-c0 [cytosol] + Octadecenoyl-CoA [cytosol]
   Genes: NZ_KI912532_1_2278586_2280244 or NZ_KI912532_1_615450_613840

27. fatty-acid-CoA ligase (hexanoate transport via vectoral Co-A coupling) (rxn08456_c0), EC 6.2.1.3
   ATP-c0 [cytosol] + CoA-c0 [cytosol] + H+-e0 [extracellular] + Hexanoate-e0 [extracellular] => PPi-c0 [cytosol] + 2 H+-c0 [cytosol] + AMP-c0 [cytosol] + Hexanoyl-CoA [cytosol]
   Genes: NZ_KI912532_1_2278586_2280244 or NZ_KI912532_1_615450_613840

28. fatty-acid-CoA ligase (octanoate transport via vectoral Co-A coupling) (rxn08457_c0), EC 6.2.1.3
   ATP-c0 [cytosol] + CoA-c0 [cytosol] + H+-e0 [extracellular] + octanoate-e0 [extracellular] => PPi-c0 [cytosol] + 2 H+-c0 [cytosol] + AMP-c0 [cytosol] + Octanoyl-CoA-c0 [cytosol]
   Genes: NZ_KI912532_1_2278586_2280244 or NZ_KI912532_1_615450_613840

29. octanoyl-CoA ligase (FACOAL80), EC 6.2.1.3
   ATP-c0 + CoA-c0 + octanoate-c0 => PPi-c0 + H+-c0 + AMP-c0 + Octanoyl-CoA-c0  (cytosol)
   Genes: NZ_KI912532_1_2278586_2280244 or NZ_KI912532_1_615450_613840

30. fatty-acid--CoA ligase (octadecynoate) (rxn09447_c0), EC 6.2.1.3
   ATP-c0 + CoA-c0 + octadecynoate => PPi-c0 + AMP-c0 + Octadecynoyl-CoA  (cytosol)
   Genes: NZ_KI912532_1_2278586_2280244 or NZ_KI912532_1_615450_613840

31. acyl-coenzyme A ligase (FACOAL180), EC 6.2.1.3
   ATP-c0 + CoA-c0 + ocdca-c0 => PPi-c0 + H+-c0 + AMP-c0 + strcoa-c0  (cytosol)
   Genes: NZ_KI912532_1_2278586_2280244 or NZ_KI912532_1_615450_613840

32. acyl-coenzyme A ligase (rxn09452_c0), EC 6.2.1.3
   ATP-c0 + CoA-c0 + ddca => PPi-c0 + H+-c0 + AMP-c0 + Lauroyl-CoA-c0  (cytosol)
   Genes: NZ_KI912532_1_2278586_2280244 or NZ_KI912532_1_615450_613840

33. fatty-acid--CoA ligase (decanoate), peroxisomal (rxn09453_c0), EC 6.2.1.3
   ATP-c0 + CoA-c0 + Decanoate => PPi-c0 + H+-c0 + AMP-c0 + Decanoyl-CoA-c0  (cytosol)
   Genes: NZ_KI912532_1_2278586_2280244 or NZ_KI912532_1_615450_613840

34. fatty-acid--CoA ligase (Iso-C14:0) (rxn10404_c0), EC 6.2.1.3
   ATP-c0 + CoA-c0 + fa1 => PPi-c0 + AMP-c0 + Iso-C14:0 CoA  (cytosol)
   Genes: NZ_KI912532_1_2278586_2280244 or NZ_KI912532_1_615450_613840

35. fatty-acid--CoA ligase (anteiso-C15:0) (rxn10405_c0), EC 6.2.1.3
   ATP-c0 + CoA-c0 + fa4 => PPi-c0 + AMP-c0 + Anteiso-C15:0 CoA  (cytosol)
   Genes: NZ_KI912532_1_2278586_2280244 or NZ_KI912532_1_615450_613840

36. fatty-acid--CoA ligase (Iso-C15:0) (rxn10406_c0), EC 6.2.1.3
   ATP-c0 + CoA-c0 + fa3 => PPi-c0 + AMP-c0 + Iso-C15:0 CoA  (cytosol)
   Genes: NZ_KI912532_1_2278586_2280244 or NZ_KI912532_1_615450_613840

37. fatty-acid--CoA ligase (Iso-C16:0) (rxn10407_c0), EC 6.2.1.3
   ATP-c0 + CoA-c0 + fa6 => PPi-c0 + AMP-c0 + Iso-C16:0 CoA  (cytosol)
   Genes: NZ_KI912532_1_2278586_2280244 or NZ_KI912532_1_615450_613840

38. fatty-acid--CoA ligase (Iso-C17:0) (rxn10409_c0), EC 6.2.1.3
   ATP-c0 + CoA-c0 + fa11 => PPi-c0 + AMP-c0 + Iso-C17:0 CoA  (cytosol)
   Genes: NZ_KI912532_1_2278586_2280244 or NZ_KI912532_1_615450_613840

39. acyl coa transferase (c18:1(c9)) (rxn12282_c0), EC 6.2.1.3
   ATP-c0 + CoA-c0 + Oleate-c0 => PPi-c0 + H+-c0 + AMP-c0 + cis-octadec-9-enoyl-coa  (cytosol)
   Genes: NZ_KI912532_1_2278586_2280244 or NZ_KI912532_1_615450_613840

40. Oleoyl-CoA hydrolase (rxn11711_c0), EC 3.1.2.2
   H2O-c0 + Oleoyl-CoA-c0 => H+-c0 + CoA-c0 + Oleate-c0  (cytosol)

41. Linoleoyl-CoA hydrolase (FACOAE1829Z12Z), EC 3.1.2.2
   H2O-c0 + Linoleoyl-CoA-c0 => 2 H+-c0 + CoA-c0 + Linoleate-c0  (cytosol)

42. R08178 (FACOAE1839Z12Z15Z), EC 3.1.2.2
   H2O-c0 + alpha-Linolenoyl-CoA-c0 => 2 H+-c0 + CoA-c0 + Linolenate-c0  (cytosol)

43. rxn11714 (rxn11714_c0), EC 3.1.2.2
   H2O-c0 + (5Z,8Z,11Z,14Z,17Z)-Icosapentaenoyl-CoA => 2 H+-c0 + CoA-c0 + Eicosapentaenoic acid  (cytosol)

44. rxn11715 (rxn11715_c0), EC 3.1.2.2
   H2O-c0 + (4Z,7Z,10Z,13Z,16Z,19Z)-Docosahexaenoyl-CoA => 2 H+-c0 + CoA-c0 + Docosahexaenoic acid  (cytosol)

45. rxn11716 (rxn11716_c0), EC 3.1.2.2
   H2O-c0 + gamma-Linolenoyl-CoA => 2 H+-c0 + CoA-c0 + Gamolenic acid  (cytosol)

46. rxn11717 (rxn11717_c0), EC 3.1.2.2
   H2O-c0 + 8,11,14-Icosatrienoyl-CoA => 2 H+-c0 + CoA-c0 + 8,11,14-Icosatrienoate-c0  (cytosol)

47. rxn11718 (rxn11718_c0), EC 3.1.2.2
   H2O-c0 + Arachidonyl-CoA => 2 H+-c0 + CoA-c0 + Arachidonate  (cytosol)